Lactobacillus vini JP7.8.9 (Tjmoutinho/Lactobacillus): Reactions with no subsystem (part 1 of 2)
Organism: Liquorilactobacillus vini JP7.8.9
282 reactions and 218 genes.

1. N-Acyl-L-aspartate amidohydrolase (rxn00390_c), EC 3.5.1.15
   H2O + N-Acyl-L-aspartate <-> L-Aspartate + Carboxylic acid  (cytosol)
   Genes: 1133851_._3_._peg_._1431

2. aminopeptidase (rxn12637_c), EC 3.4.13.18
   H2O + gly-asp-L <-> Glycine + L-Aspartate  (cytosol)
   Genes: (1133851_._3_._peg_._1671 or 1133851_._3_._peg_._1672 or 1133851_._3_._peg_._2440) or 1133851_._3_._peg_._2166

3. Gly-Phe aminopeptidase (rxn12846_c), EC 3.4.11.2
   H2O + Gly-Phe <-> Glycine + L-Phenylalanine  (cytosol)
   Genes: (1133851_._3_._peg_._1671 or 1133851_._3_._peg_._1672 or 1133851_._3_._peg_._2440) or 1133851_._3_._peg_._2166

4. aminopeptidase (rxn12641_c), EC 3.4.13.18
   H2O + L-alanylglycine <-> Glycine + L-Alanine  (cytosol)
   Genes: (1133851_._3_._peg_._1671 or 1133851_._3_._peg_._1672 or 1133851_._3_._peg_._2440) or 1133851_._3_._peg_._2166

5. Gly-Try aminopeptidase (rxn12847_c), EC 3.4.11.2
   H2O + Gly-Tyr <-> Glycine + L-Tyrosine  (cytosol)
   Genes: (1133851_._3_._peg_._1671 or 1133851_._3_._peg_._1672 or 1133851_._3_._peg_._2440) or 1133851_._3_._peg_._2166

6. aminopeptidase (rxn12646_c), EC 3.4.13.18
   H2O + Gly-Gln <-> Glycine + L-Glutamine  (cytosol)
   Genes: (1133851_._3_._peg_._1671 or 1133851_._3_._peg_._1672 or 1133851_._3_._peg_._2440) or 1133851_._3_._peg_._2166

7. Gly-Cys aminopeptidase (rxn12844_c), EC 3.4.11.2
   H2O + Gly-Cys <-> Glycine + L-Cysteine  (cytosol)
   Genes: (1133851_._3_._peg_._1671 or 1133851_._3_._peg_._1672 or 1133851_._3_._peg_._2440) or 1133851_._3_._peg_._2166

8. methionyl aminopeptidase (rxn12634_c)
   H2O + gly-glu-L <-> L-Glutamate + Glycine  (cytosol)
   Genes: (1133851_._3_._peg_._1671 or 1133851_._3_._peg_._1672 or 1133851_._3_._peg_._2440) or 1133851_._3_._peg_._2166

9. 10-Formyltetrahydrofolate:L-glutamate ligase (ADP-forming) (rxn01210_c), EC 6.3.2.12, 6.3.2.17
   ATP + L-Glutamate + 10-Formyltetrahydrofolate -> ADP + Phosphate + H+ + 10-Formyl-THF-L-glutamate  (cytosol)
   Genes: (1133851_._3_._peg_._1419 or 1133851_._3_._peg_._2454 or 1133851_._3_._peg_._2455) and (1133851_._3_._peg_._1419 or 1133851_._3_._peg_._2454 or 1133851_._3_._peg_._2455)

10. methionyl aminopeptidase (rxn12640_c)
   H2O + ala-L-glu-L <-> L-Glutamate + L-Alanine  (cytosol)
   Genes: (1133851_._3_._peg_._1671 or 1133851_._3_._peg_._1672 or 1133851_._3_._peg_._2440) or 1133851_._3_._peg_._2166

11. 4-Hydroxy-L-glutamate:2-oxoglutarate aminotransferase (rxn02339_c), EC 2.6.1.23
   2-Oxoglutarate + 4-Hydroxy-L-glutamate <-> L-Glutamate + 4-Hydroxy-2-oxoglutarate  (cytosol)
   Genes: 1133851_._3_._peg_._1033 or 1133851_._3_._peg_._1882 or 1133851_._3_._peg_._990

12. ATP:L-glutamate 1-phosphotransferase (rxn00181_c), EC 2.7.2.13
   ATP + L-Glutamate + H+ <-> ADP + L-Glutamyl 1-phosphate  (cytosol)
   Genes: 1133851_._3_._peg_._245

13. GramPositiveBiomass auto biomass (bio1)
   41.2914 ATP + 0.00793966 NAD + 0.00793966 NADP + 0.00793966 CoA + 0.00793966 FAD + 0.00793966 Pyridoxal phosphate + 0.00793966 S-Adenosyl-L-methionine + 0.261005 L-Glutamate + 0.00793966 Heme + 0.00793966 Mn2+ + 0.409331 Glycine + 0.00793966 Zn2+ + 0.267561 L-Alanine + 0.0424026 GTP + 0.323695 L-Lysine + 0.148326 L-Aspartate + 0.00793966 GSH + 0.00793966 Sulfate + 0.193398 L-Arginine + 0.0261242 CTP + 0.261005 L-Glutamine + 0.216753 L-Serine + 0.00793966 TPP + 0.00793966 Cu2+ + 0.113498 L-Methionine + 0.0282247 UTP + 0.00793966 Ca2+ + 0.0544956 L-Tryptophan + 0.176189 L-Phenylalanine + 41.257 H+ + 0.11104 L-Tyrosine + 0.056954 L-Cysteine + 0.00793966 Tetrahydrofolate + 0.00793966 Cl- + 0.34746 L-Leucine + 0.0167442 dATP + 0.00793966 Putrescine + 0.0819482 L-Histidine + 0.161028 L-Proline + 0.148326 L-Asparagine + 0.00793966 Co2+ + 0.307716 L-Valine + 0.186842 L-Threonine + 0.00793966 Calomide + 0.00793966 10-Formyltetrahydrofolate + 0.00793966 K+ + 0.00793966 Riboflavin + 0.0101326 dGTP + 0.00793966 Mg + 0.00793966 Spermidine + 0.270429 L-Isoleucine + 0.00793966 5-Methyltetrahydrofolate + 0.0101326 dCTP + 0.0167442 TTP + 0.00793966 Siroheme + 0.00180606 Bactoprenyl diphosphate + 0.00793966 Fe2+ + 0.00793966 fe3 + 0.00180606 tcam + 0.00793966 ACP + 0.00793966 2-Demethylmenaquinone 8 + 0.00793966 Menaquinone 8 + 0.00858713 phosphatidylethanolamine dioctadecanoyl + 0.00858713 Phosphatidylglycerol dioctadecanoyl + 0.00793966 Ubiquinone-8 + 0.00180606 Peptidoglycan polymer (n subunits) + 0.00180606 glycerol teichoic acid (n=45), linked, unsubstituted + 0.00180606 glycerol teichoic acid (n=45), linked, D-ala substituted + 0.00180606 glycerol teichoic acid (n=45), linked, glucose substituted + 0.00858713 Diisoheptadecanoylphosphatidylethanolamine + 0.00858713 Dianteisoheptadecanoylphosphatidylethanolamine + 0.00858713 Diisoheptadecanoylphosphatidylglycerol + 0.00858713 Dianteisoheptadecanoylphosphatidylglycerol + 0.00180606 Stearoyllipoteichoic acid (n=24), linked, unsubstituted + 0.00180606 Isoheptadecanoyllipoteichoic acid (n=24), linked, unsubstituted + 0.00180606 Anteisoheptadecanoyllipoteichoic acid (n=24), linked, unsubstituted + 0.00180606 Stearoyllipoteichoic acid (n=24), linked, glucose substituted + 0.00180606 Isoheptadecanoyllipoteichoic acid (n=24), linked, glucose substituted + 0.00180606 Anteisoheptadecanoyllipoteichoic acid (n=24), linked, glucose substituted + 0.00180606 Stearoyllipoteichoic acid (n=24), linked, N-acetyl-D-glucosamine + 0.00180606 Isoheptadecanoyllipoteichoic acid (n=24), linked, N-acetyl-D-glucosamine + 0.00180606 Anteisoheptadecanoyllipoteichoic acid (n=24), linked, N-acetyl-D-glucosamine + 0.00180606 Stearoyllipoteichoic acid (n=24), linked, D-alanine substituted + 0.00180606 Isoheptadecanoyllipoteichoic acid (n=24), linked, D-alanine substituted + 0.00180606 Anteisoheptadecanoyllipoteichoic acid (n=24), linked, D-alanine substituted + 0.00858713 Stearoylcardiolipin (B. subtilis) + 0.00858713 Isoheptadecanoylcardiolipin (B. subtilis) + 0.00858713 Anteisoheptadecanoylcardiolipin (B. subtilis) + Protein biosynthesis + DNA replication + RNA transcription -> 45.354 H2O + 41.257 ADP + 41.2491 Phosphate + 0.1849 PPi + 0.00793966 Dimethylbenzimidazole + 0.00793966 Cobinamide + Biomass + 0.00793966 apo-ACP + 0.00722423 Peptidoglycan polymer (n-1 subunits)  (cytosol)

14. Peptidoglycan subunit synthesis (rxn10199_c)
   Undecaprenyl-diphospho-N-acetylmuramoyl--N-acetylglucosamine-L-ala-D-glu-meso-2-6-diaminopimeloyl-D-ala-D-ala + Peptidoglycan polymer (n-1 subunits) <-> Bactoprenyl diphosphate + Peptidoglycan polymer (n subunits)  (cytosol)
   Genes: 1133851_._3_._peg_._1369 or 1133851_._3_._peg_._1370 or 1133851_._3_._peg_._666

15. Teichoic acid (D-alanine substituted) export (rxn10196_c), EC 3.6.3.40
   Prenol-45n teichoic acid-alanine substituted + Peptidoglycan polymer (n-1 subunits) -> H+ + Undecaprenylphosphate + glycerol teichoic acid (n=45), linked, D-ala substituted  (cytosol)

16. Teichoic acid (glucose substituted) export (rxn10195_c), EC 3.6.3.40
   Prenol-45n teichoic acid-glucose substituted + Peptidoglycan polymer (n-1 subunits) -> H+ + Undecaprenylphosphate + glycerol teichoic acid (n=45), linked, glucose substituted  (cytosol)

17. Teichoic acid (unsubstituted) export (rxn10194_c), EC 3.6.3.40
   Prenol-45n teichoic acid + Peptidoglycan polymer (n-1 subunits) -> H+ + Undecaprenylphosphate + glycerol teichoic acid (n=45), linked, unsubstituted  (cytosol)

18. methionyl aminopeptidase (rxn12644_c)
   H2O + ala-L-Thr-L <-> L-Alanine + L-Threonine  (cytosol)
   Genes: (1133851_._3_._peg_._1671 or 1133851_._3_._peg_._1672 or 1133851_._3_._peg_._2440) or 1133851_._3_._peg_._2166

19. aminopeptidase (rxn12639_c), EC 3.4.13.18
   H2O + Ala-Gln <-> L-Alanine + L-Glutamine  (cytosol)
   Genes: (1133851_._3_._peg_._1671 or 1133851_._3_._peg_._1672 or 1133851_._3_._peg_._2440) or 1133851_._3_._peg_._2166

20. aminopeptidase (rxn12633_c), EC 3.4.13.18
   H2O + ala-L-asp-L <-> L-Alanine + L-Aspartate  (cytosol)
   Genes: (1133851_._3_._peg_._1671 or 1133851_._3_._peg_._1672 or 1133851_._3_._peg_._2440) or 1133851_._3_._peg_._2166

21. aminopeptidase (rxn12642_c), EC 3.4.13.18
   H2O + Ala-His <-> L-Alanine + L-Histidine  (cytosol)
   Genes: (1133851_._3_._peg_._1671 or 1133851_._3_._peg_._1672 or 1133851_._3_._peg_._2440) or 1133851_._3_._peg_._2166

22. methionyl aminopeptidase (rxn12636_c)
   H2O + H+ + met-L-ala-L <-> L-Alanine + L-Methionine  (cytosol)
   Genes: (1133851_._3_._peg_._1671 or 1133851_._3_._peg_._1672 or 1133851_._3_._peg_._2440) or 1133851_._3_._peg_._2166

23. aminopeptidase (rxn12635_c), EC 3.4.13.18
   H2O + Gly-Met <-> Glycine + L-Methionine  (cytosol)
   Genes: (1133851_._3_._peg_._1671 or 1133851_._3_._peg_._1672 or 1133851_._3_._peg_._2440) or 1133851_._3_._peg_._2166

24. Gly-Leu aminopeptidase (rxn12845_c), EC 3.4.11.2
   H2O + Gly-Leu <-> Glycine + L-Leucine  (cytosol)
   Genes: (1133851_._3_._peg_._1671 or 1133851_._3_._peg_._1672 or 1133851_._3_._peg_._2440) or 1133851_._3_._peg_._2166

25. Glycodeoxycholate amidohydrolase (rxn03094_c), EC 3.5.1.24
   H2O + Glycodeoxycholate <-> Glycine + Deoxycholate  (cytosol)
   Genes: 1133851_._3_._peg_._1572

26. methionyl aminopeptidase (rxn12645_c)
   H2O + gly-asn-L <-> Glycine + L-Asparagine  (cytosol)
   Genes: (1133851_._3_._peg_._1671 or 1133851_._3_._peg_._1672 or 1133851_._3_._peg_._2440) or 1133851_._3_._peg_._2166

27. Taurodeoxycholate amidohydrolase (rxn03095_c), EC 3.5.1.24
   H2O + Taurodeoxycholate <-> Taurine + Deoxycholate  (cytosol)
   Genes: 1133851_._3_._peg_._1572

28. L-Histidinol:NAD+ oxidoreductase (rxn00859_c), EC 1.1.1.23
   H2O + 2 NAD + L-Histidinol <-> 2 NADH + 3 H+ + L-Histidine  (cytosol)
   Genes: 1133851_._3_._peg_._1486

29. thiazole phosphate synthesis (rxn09310_c)
   ATP + L-Tyrosine + L-Cysteine + 1-deoxy-D-xylulose5-phosphate -> H2O + CO2 + PPi + AMP + L-Alanine + 2 H+ + 4-Methyl-5--2-phosphoethyl-thiazole + 4-Hydroxy-benzylalcohol  (cytosol)
   Genes: 1133851_._3_._peg_._1611

30. O-Acylcarnitine acylhydrolase (rxn06062_c), EC 3.1.1.28
   H2O + O-Acylcarnitine <-> Carboxylic acid + H+ + Carnitine  (cytosol)
   Genes: 1133851_._3_._peg_._2143

31. rxn07056 (rxn07056_c), EC 3.5.1.1, 3.5.1.12, 3.5.1.19
   H2O + Amide <-> NH3 + Carboxylic acid  (cytosol)
   Genes: 1133851_._3_._peg_._909 or 1133851_._3_._peg_._910

32. FACOAL160(ISO) (rxn05250_c), EC 6.2.1.3
   ATP + CoA + fa6 -> PPi + AMP + fa6coa  (cytosol)
   Genes: 1133851_._3_._peg_._1409 or 1133851_._3_._peg_._396 or 1133851_._3_._peg_._398

33. 14-methyl-pentadecanoyl-ACP:[acyl-carrier-protein] transferase (rxn05456_c), EC 2.3.1.0
   CoA + 2 H+ + 14-methyl-pentadecanoyl-ACP <-> fa6coa + ACP  (cytosol)
   Genes: 1133851_._3_._peg_._584

34. [Acyl-carrier-protein] acetyltransferase (rxn05457_c)
   CoA + Myristoyl-ACP <-> Myristoyl-CoA + ACP  (cytosol)
   Genes: 1133851_._3_._peg_._584

35. stearyl-ACP:[acyl-carrier-protein] transferase (rxn05459_c), EC 2.3.1.3
   CoA + H+ + Octodecanoyl-ACP <-> strcoa + ACP  (cytosol)
   Genes: 1133851_._3_._peg_._584

36. 13-methyl-tetra-decanoyl-ACP:[acyl-carrier-protein] transferase (rxn05453_c), EC 2.3.1.0
   CoA + 2 H+ + 13-methyl-tetra-decanoyl-ACP <-> fa3coa + ACP  (cytosol)
   Genes: 1133851_._3_._peg_._584

37. 2-methylbutanoyl-CoA:[acyl-carrier-protein] transferase (rxn05358_c), EC 2.3.1.0
   2-Methylbutyryl-CoA + ACP <-> CoA + H+ + 2-methylbutyryl-ACP  (cytosol)
   Genes: 1133851_._3_._peg_._584

38. 4-methyl-3-oxo-hexanoyl-ACP:malonyl-[acyl-carrier-protein] C-acyltransferase (decarboxylating) (rxn05359_c), EC 2.3.1.0
   Malonyl-acyl-carrierprotein- + 2-methylbutyryl-ACP -> CO2 + ACP + 4-methyl-3-oxo-hexanoyl-ACP  (cytosol)
   Genes: (1133851_._3_._peg_._2060 or 1133851_._3_._peg_._586 or 1133851_._3_._peg_._587) and 1133851_._3_._peg_._581

39. 2-methylpropionyl-CoA:[acyl-carrier-protein] transferase (rxn05408_c), EC 2.3.1.0
   Isobutyryl-CoA + ACP <-> CoA + H+ + isobutyryl-ACP  (cytosol)
   Genes: 1133851_._3_._peg_._584

40. 2-methylpropionyl-ACP:malonyl-[acyl-carrier-protein] C-acyltransferase (decarboxylating) (rxn05409_c), EC 2.3.1.0
   Malonyl-acyl-carrierprotein- + isobutyryl-ACP -> CO2 + ACP + 4-methyl-3-oxo-pentanoyl-ACP  (cytosol)
   Genes: (1133851_._3_._peg_._2060 or 1133851_._3_._peg_._586 or 1133851_._3_._peg_._587) and 1133851_._3_._peg_._581

41. 14-methyl-hexa-decanoyl-ACP:[acyl-carrier-protein] transferase (rxn05452_c), EC 2.3.1.0
   CoA + 2 H+ + 14-methyl-hexa-decanoyl-ACP <-> fa12coa + ACP  (cytosol)
   Genes: 1133851_._3_._peg_._584

42. anteisoheptadecanoyl-glycerol-3-phosphate O-acyltransferase (rxn10206_c), EC 2.3.1.15
   Glycerol-3-phosphate + fa12coa -> CoA + 1-anteisoheptadecanoyl-sn-glycerol 3-phosphate  (cytosol)

43. anteisoheptadecanoyl-1-acylglycerol-3-phosphate O-acyltransferase (rxn10215_c), EC 2.3.1.51
   fa12coa + 1-anteisoheptadecanoyl-sn-glycerol 3-phosphate -> CoA + H+ + 1,2-dianteisoheptadecanoyl-sn-glycerol 3-phosphate  (cytosol)

44. anteisoheptadecanoyl-Diacylglycerol kinase (rxn10254_c), EC 2.7.1.107
   ATP + 1,2-Dianteisoheptadecanoyl-sn-glycerol <-> ADP + 1,2-dianteisoheptadecanoyl-sn-glycerol 3-phosphate  (cytosol)
   Genes: 1133851_._3_._peg_._1837

45. anteisoheptadecanoyl-phosphatidate cytidylyltransferase (rxn10221_c), EC 2.7.7.41
   CTP + 1,2-dianteisoheptadecanoyl-sn-glycerol 3-phosphate -> PPi + H+ + CDP-1,2-dianteisoheptadecanoylglycerol  (cytosol)

46. anteisoheptadecanoyl-CDPdiacylglycerol:sn-glycerol-3-phosphate 3-phosphatidyltransferase (rxn10260_c), EC 2.7.8.5
   Glycerol-3-phosphate + CDP-1,2-dianteisoheptadecanoylglycerol <-> CMP + Dianteisoheptadecanoylphosphatidylglycerophosphate  (cytosol)
   Genes: 1133851_._3_._peg_._1448

47. anteisoheptadecanoyl-Phosphatidylglycerophosphate phosphohydrolase (rxn10266_c), EC 3.1.3.27
   H2O + Dianteisoheptadecanoylphosphatidylglycerophosphate -> Phosphate + H+ + Dianteisoheptadecanoylphosphatidylglycerol  (cytosol)

48. anteisoheptadecanoyl-cardiolipin synthase (rxn10338_c)
   2 Dianteisoheptadecanoylphosphatidylglycerol -> Glycerol + Anteisoheptadecanoylcardiolipin (B. subtilis)  (cytosol)

49. Glycerophosphodiester phosphodiesterase (Glycerophosphoglycerol) (rxn08669_c), EC 3.1.4.46
   H2O + Glycerophosphoglycerol <-> H+ + Glycerol-3-phosphate + Glycerol  (cytosol)
   Genes: 1133851_._3_._peg_._447

50. isopentadecanoyl-CDPdiacylglycerol:sn-glycerol-3-phosphate 3-phosphatidyltransferase (rxn10262_c), EC 2.7.8.5
   Glycerol-3-phosphate + CDP-1,2-diisopentadecanoylglycerol <-> CMP + Diisopentadecanoylphosphatidylglycerophosphate  (cytosol)
   Genes: 1133851_._3_._peg_._1448

51. anteisopentadecanoyl-CDPdiacylglycerol:sn-glycerol-3-phosphate 3-phosphatidyltransferase (rxn10263_c), EC 2.7.8.5
   Glycerol-3-phosphate + CDP-1,2-dianteisopentadecanoylglycerol <-> CMP + Dianteisopentadecanoylphosphatidylglycerophosphate  (cytosol)
   Genes: 1133851_._3_._peg_._1448

52. Phosphatidylglycerol synthase (n-C16:0) (rxn09111_c), EC 2.7.8.5
   Glycerol-3-phosphate + CDP-1,2-dihexadecanoylglycerol <-> CMP + Phosphatidylglycerophosphate dihexadecanoyl  (cytosol)
   Genes: 1133851_._3_._peg_._1448

53. Phosphatidylglycerol synthase (n-C18:1) (rxn09114_c), EC 2.7.8.5
   Glycerol-3-phosphate + CDP-1,2-dioctadec-11-enoylglycerol <-> CMP + Phosphatidylglycerophosphate dioctadec-11-enoyl  (cytosol)
   Genes: 1133851_._3_._peg_._1448

54. isohexadecanoyl-CDPdiacylglycerol:sn-glycerol-3-phosphate 3-phosphatidyltransferase (rxn10264_c), EC 2.7.8.5
   Glycerol-3-phosphate + CDP-1,2-diisohexadecanoylglycerol <-> CMP + Diisohexadecanoylphosphatidylglycerophosphate  (cytosol)
   Genes: 1133851_._3_._peg_._1448

55. glycerol-3-phosphate dehydrogenase (menaquinone-8) (rxn08557_c), EC 1.1.99.5
   Glycerol-3-phosphate + Menaquinone 8 -> Glycerone-phosphate + Menaquinol 8  (cytosol)
   Genes: 1133851_._3_._peg_._887

56. Phosphatidylglycerol synthase (n-C18:0) (rxn09113_c), EC 2.7.8.5
   Glycerol-3-phosphate + CDP-1,2-dioctadecanoylglycerol <-> CMP + Phosphatidylglycerophosphate dioctadecanoyl  (cytosol)
   Genes: 1133851_._3_._peg_._1448

57. Phosphatidylglycerol synthase (n-C14:1) (rxn09110_c), EC 2.7.8.5
   Glycerol-3-phosphate + CDP-1,2-ditetradec-7-enoylglycerol <-> CMP + Phosphatidylglycerophosphate ditetradec-7-enoyl  (cytosol)
   Genes: 1133851_._3_._peg_._1448

58. Phosphatidylglycerol synthase (n-C14:0) (rxn09109_c), EC 2.7.8.5
   Glycerol-3-phosphate + CDP-1,2-ditetradecanoylglycerol <-> CMP + Phosphatidylglycerophosphate ditetradecanoyl  (cytosol)
   Genes: 1133851_._3_._peg_._1448

59. isoheptadecanoyl-CDPdiacylglycerol:sn-glycerol-3-phosphate 3-phosphatidyltransferase (rxn10259_c), EC 2.7.8.5
   Glycerol-3-phosphate + CDP-1,2-diisoheptadecanoylglycerol <-> CMP + Diisoheptadecanoylphosphatidylglycerophosphate  (cytosol)
   Genes: 1133851_._3_._peg_._1448

60. isoheptadecanoyl-Phosphatidylglycerophosphate phosphohydrolase (rxn10265_c), EC 3.1.3.27
   H2O + Diisoheptadecanoylphosphatidylglycerophosphate -> Phosphate + H+ + Diisoheptadecanoylphosphatidylglycerol  (cytosol)

61. isoheptadecanoyl-cardiolipin synthase (rxn10337_c)
   2 Diisoheptadecanoylphosphatidylglycerol -> Glycerol + Isoheptadecanoylcardiolipin (B. subtilis)  (cytosol)

62. isotetradecanoyl-CDPdiacylglycerol:sn-glycerol-3-phosphate 3-phosphatidyltransferase (rxn10261_c), EC 2.7.8.5
   Glycerol-3-phosphate + CDP-1,2-diisotetradecanoylglycerol <-> CMP + Diisotetradecanoylphosphatidylglycerophosphate  (cytosol)
   Genes: 1133851_._3_._peg_._1448

63. Phosphatidylglycerol synthase (n-C12:0) (rxn09108_c), EC 2.7.8.5
   Glycerol-3-phosphate + CDP-1,2-didodecanoylglycerol <-> CMP + Phosphatidylglycerophosphate didodecanoyl  (cytosol)
   Genes: 1133851_._3_._peg_._1448

64. Phosphatidylglycerol synthase (n-C16:1) (rxn09112_c), EC 2.7.8.5
   Glycerol-3-phosphate + CDP-1,2-dihexadec-9-enoylglycerol <-> CMP + Phosphatidylglycerophosphate dihexadec-9-enoyl  (cytosol)
   Genes: 1133851_._3_._peg_._1448

65. isoheptadecanoyl-glycerol-3-phosphate O-acyltransferase (rxn10205_c), EC 2.3.1.15
   Glycerol-3-phosphate + fa11coa -> CoA + 1-isoheptadecanoyl-sn-glycerol 3-phosphate  (cytosol)

66. isoheptadecanoyl-1-acylglycerol-3-phosphate O-acyltransferase (rxn10214_c), EC 2.3.1.51
   fa11coa + 1-isoheptadecanoyl-sn-glycerol 3-phosphate -> CoA + H+ + 1,2-diisoheptadecanoyl-sn-glycerol 3-phosphate  (cytosol)

67. isoheptadecanoyl-Diacylglycerol kinase (rxn10253_c), EC 2.7.1.107
   ATP + 1,2-Diisoheptadecanoyl-sn-glycerol <-> ADP + 1,2-diisoheptadecanoyl-sn-glycerol 3-phosphate  (cytosol)
   Genes: 1133851_._3_._peg_._1837

68. isoheptadecanoyl-phosphatidate cytidylyltransferase (rxn10220_c), EC 2.7.7.41
   CTP + 1,2-diisoheptadecanoyl-sn-glycerol 3-phosphate -> PPi + H+ + CDP-1,2-diisoheptadecanoylglycerol  (cytosol)

69. isoheptadecanoyl-CDPdiacylglycerol-serine O-phosphatidyltransferase (rxn10226_c), EC 2.7.8.8
   L-Serine + CDP-1,2-diisoheptadecanoylglycerol -> CMP + 2 H+ + Diisoheptadecanoylphosphatidylserine  (cytosol)

70. isoheptadecanoyl-phosphatidylserine decarboxylase (rxn10232_c), EC 4.1.1.65
   2 H+ + Diisoheptadecanoylphosphatidylserine -> CO2 + Diisoheptadecanoylphosphatidylethanolamine  (cytosol)

71. Lysophospholipase L2 (2-acylglycerophosphotidate, n-C18:0) (rxn08822_c), EC 3.1.1.5
   2 H+ + Glycerol-3-phosphate + ocdca -> H2O + 2-octadecanoyl-sn-glycerol 3-phosphate  (cytosol)

72. Phospholipase A1 (phosphatidate, n-C18:0) (periplasm) (rxn09128_c), EC 3.1.1.32
   H+ + ocdca + 2-octadecanoyl-sn-glycerol 3-phosphate -> H2O + 1,2-dioctadecanoyl-sn-glycerol 3-phosphate  (cytosol)

73. diacylglycerol kinase (n-C18:0) (rxn08299_c), EC 2.7.1.107
   ATP + 1,2-Diacyl-sn-glycerol dioctadecanoyl <-> ADP + 1,2-dioctadecanoyl-sn-glycerol 3-phosphate  (cytosol)
   Genes: 1133851_._3_._peg_._1837

74. anteisoheptadecanoyl-CDPdiacylglycerol-serine O-phosphatidyltransferase (rxn10227_c), EC 2.7.8.8
   L-Serine + CDP-1,2-dianteisoheptadecanoylglycerol -> CMP + 2 H+ + Dianteisoheptadecanoylphosphatidylserine  (cytosol)

75. anteisoheptadecanoyl-phosphatidylserine decarboxylase (rxn10233_c), EC 4.1.1.65
   2 H+ + Dianteisoheptadecanoylphosphatidylserine -> CO2 + Dianteisoheptadecanoylphosphatidylethanolamine  (cytosol)

76. 12-methyl-tetra-decanoyl-ACP:[acyl-carrier-protein] transferase (rxn05451_c), EC 2.3.1.0
   CoA + 2 H+ + 12-methyl-tetra-decanoyl-ACP <-> fa4coa + ACP  (cytosol)
   Genes: 1133851_._3_._peg_._584

77. 12-methyl-tridecanoyl-ACP:[acyl-carrier-protein] transferase (rxn05455_c), EC 2.3.1.0
   CoA + 2 H+ + 12-methyl-tridecanoyl-ACP <-> fa1coa + ACP  (cytosol)
   Genes: 1133851_._3_._peg_._584

78. 15-methyl-hexa-decanoyl-ACP:[acyl-carrier-protein] transferase (rxn05454_c), EC 2.3.1.0
   CoA + 2 H+ + 15-methyl-hexa-decanoyl-ACP <-> fa11coa + ACP  (cytosol)
   Genes: 1133851_._3_._peg_._584

79. 3-methylbutanoyl-CoA:[acyl-carrier-protein] transferase (rxn05383_c), EC 2.3.1.0
   Isovaleryl-CoA + ACP <-> CoA + H+ + isovaleryl-ACP  (cytosol)
   Genes: 1133851_._3_._peg_._584

80. 3-methylbutanoyl-ACP:malonyl-[acyl-carrier-protein] C-acyltransferase (decarboxylating) (rxn05384_c), EC 2.3.1.0
   Malonyl-acyl-carrierprotein- + isovaleryl-ACP -> CO2 + ACP + 5-methyl-3-oxo-hexanoyl-ACP  (cytosol)
   Genes: (1133851_._3_._peg_._2060 or 1133851_._3_._peg_._586 or 1133851_._3_._peg_._587) and 1133851_._3_._peg_._581

81. 5-methyl-3-oxo-hexanoyl-ACP:NADP+ oxidoreductase (rxn05385_c), EC 1.1.1.0
   NADPH + H+ + 5-methyl-3-oxo-hexanoyl-ACP -> NADP + 5-methyl-3-hydroxy-hexanoyl-ACP  (cytosol)

82. 5-methyl-3-hydroxy-hexanoyl-ACP hydro-lyase (rxn05386_c), EC 4.2.1.0
   5-methyl-3-hydroxy-hexanoyl-ACP -> H2O + 5-methyl-trans-hex-2-enoyl-ACP  (cytosol)

83. 5-methyl-trans-hex-2-enoyl-ACP:NAD+ oxidoreductase (A-specific) (rxn05439_c), EC 1.3.1.0
   NADH + H+ + 5-methyl-trans-hex-2-enoyl-ACP -> NAD + 5-methyl-hexanoyl-ACP  (cytosol)
   Genes: 1133851_._3_._peg_._1920

84. 5-methyl-hexanoyl-ACP:malonyl-[acyl-carrier-protein] C-acyltransferase (decarboxylating) (rxn05388_c), EC 2.3.1.0
   Malonyl-acyl-carrierprotein- + 5-methyl-hexanoyl-ACP -> CO2 + ACP + 7-methyl-3-oxo-octanoyl-ACP  (cytosol)
   Genes: (1133851_._3_._peg_._2060 or 1133851_._3_._peg_._586 or 1133851_._3_._peg_._587) and 1133851_._3_._peg_._581

85. 7-methyl-3-oxo-octanoyl-ACP:NADP+ oxidoreductase (rxn05389_c), EC 1.1.1.0
   NADPH + H+ + 7-methyl-3-oxo-octanoyl-ACP -> NADP + 7-methyl-3-hydroxy-octanoyl-ACP  (cytosol)

86. 7-methyl-3-hydroxy-octanoyl-ACP hydro-lyase (rxn05390_c), EC 4.2.1.0
   7-methyl-3-hydroxy-octanoyl-ACP -> H2O + 7-methyl-trans-oct-2-enoyl-ACP  (cytosol)

87. 7-methyl-trans-oct-2-enoyl-ACP:NAD+ oxidoreductase (A-specific) (rxn05440_c), EC 1.3.1.0
   NADH + H+ + 7-methyl-trans-oct-2-enoyl-ACP -> NAD + 7-methyl-octanoyl-ACP  (cytosol)
   Genes: 1133851_._3_._peg_._1920

88. 7-methyl-octanoyl-ACP:malonyl-[acyl-carrier-protein] C-acyltransferase (decarboxylating) (rxn05392_c), EC 2.3.1.0
   Malonyl-acyl-carrierprotein- + 7-methyl-octanoyl-ACP -> CO2 + ACP + 9-methyl-3-oxo-decanoyl-ACP  (cytosol)
   Genes: (1133851_._3_._peg_._2060 or 1133851_._3_._peg_._586 or 1133851_._3_._peg_._587) and 1133851_._3_._peg_._581

89. 9-methyl-3-oxo-decanoyl-ACP:NADP+ oxidoreductase (rxn05393_c), EC 1.1.1.0
   NADPH + H+ + 9-methyl-3-oxo-decanoyl-ACP -> NADP + 9-methyl-3-hydroxy-decanoyl-ACP  (cytosol)

90. 9-methyl-3-hydroxy-decanoyl-ACP hydro-lyase (rxn05394_c), EC 4.2.1.0
   9-methyl-3-hydroxy-decanoyl-ACP -> H2O + 9-methyl-trans-dec-2-enoyl-ACP  (cytosol)

91. 9-methyl-trans-dec-2-enoyl-ACP:NAD+ oxidoreductase (A-specific) (rxn05441_c), EC 1.3.1.0
   NADH + H+ + 9-methyl-trans-dec-2-enoyl-ACP -> NAD + 9-methyl-decanoyl-ACP  (cytosol)
   Genes: 1133851_._3_._peg_._1920

92. 9-methyl-decanoyl-ACP:malonyl-[acyl-carrier-protein] C-acyltransferase (decarboxylating) (rxn05396_c), EC 2.3.1.0
   Malonyl-acyl-carrierprotein- + 9-methyl-decanoyl-ACP -> CO2 + ACP + 11-methyl-3-oxo-dodecanoyl-ACP  (cytosol)
   Genes: (1133851_._3_._peg_._2060 or 1133851_._3_._peg_._586 or 1133851_._3_._peg_._587) and 1133851_._3_._peg_._581

93. 11-methyl-3-oxo-dodecanoyl-ACP:NADP+ oxidoreductase (rxn05397_c), EC 1.1.1.0
   NADPH + H+ + 11-methyl-3-oxo-dodecanoyl-ACP -> NADP + 11-methyl-3-hydroxy-dodecanoyl-ACP  (cytosol)

94. 11-methyl-3-hydroxy-dodecanoyl-ACP hydro-lyase (rxn05398_c), EC 4.2.1.0
   11-methyl-3-hydroxy-dodecanoyl-ACP -> H2O + 11-methyl-trans-dodec-2-enoyl-ACP  (cytosol)

95. 11-methyl-trans-dodec-2-enoyl-ACP:NAD+ oxidoreductase (A-specific) (rxn05442_c), EC 1.3.1.0
   NADH + H+ + 11-methyl-trans-dodec-2-enoyl-ACP -> NAD + 11-methyl-dodecanoyl-ACP  (cytosol)
   Genes: 1133851_._3_._peg_._1920

96. 11-methyl-dodecanoyl-ACP:malonyl-[acyl-carrier-protein] C-acyltransferase (decarboxylating) (rxn05400_c), EC 2.3.1.0
   Malonyl-acyl-carrierprotein- + 11-methyl-dodecanoyl-ACP -> CO2 + ACP + 13-methyl-3-oxo-tetra-decanoyl-ACP  (cytosol)
   Genes: (1133851_._3_._peg_._2060 or 1133851_._3_._peg_._586 or 1133851_._3_._peg_._587) and 1133851_._3_._peg_._581

97. 13-methyl-3-oxo-tetra-decanoyl-ACP:NADP+ oxidoreductase (rxn05401_c), EC 1.1.1.0
   NADPH + H+ + 13-methyl-3-oxo-tetra-decanoyl-ACP -> NADP + 13-methyl-3-hydroxy-tetra-decanoyl-ACP  (cytosol)

98. 13-methyl-3-hydroxy-tetra-decanoyl-ACP hydro-lyase (rxn05402_c), EC 4.2.1.0
   13-methyl-3-hydroxy-tetra-decanoyl-ACP -> H2O + 13-methyl-trans-tetra-dec-2-enoyl-ACP  (cytosol)

99. 13-methyl-trans-tetra-dec-2-enoyl-ACP:NAD+ oxidoreductase (A-specific) (rxn05443_c), EC 1.3.1.0
   NADH + H+ + 13-methyl-trans-tetra-dec-2-enoyl-ACP -> NAD + 13-methyl-tetra-decanoyl-ACP  (cytosol)
   Genes: 1133851_._3_._peg_._1920

100. 13-methyl-tetra-decanoyl-ACP:malonyl-[acyl-carrier-protein] C-acyltransferase (decarboxylating) (rxn05404_c), EC 2.3.1.0
   Malonyl-acyl-carrierprotein- + 13-methyl-tetra-decanoyl-ACP -> CO2 + ACP + 15-methyl-3-oxo-hexa-decanoyl-ACP  (cytosol)
   Genes: (1133851_._3_._peg_._2060 or 1133851_._3_._peg_._586 or 1133851_._3_._peg_._587) and 1133851_._3_._peg_._581

101. 15-methyl-3-oxo-hexa-decanoyl-ACP:NADP+ oxidoreductase (rxn05405_c), EC 1.1.1.0
   NADPH + H+ + 15-methyl-3-oxo-hexa-decanoyl-ACP -> NADP + 15-methyl-3-hydroxy-hexa-decanoyl-ACP  (cytosol)

102. 15-methyl-3-hydroxy-hexa-decanoyl-ACP hydro-lyase (rxn05406_c), EC 4.2.1.0
   15-methyl-3-hydroxy-hexa-decanoyl-ACP -> H2O + 15-methyl-trans-hexa-dec-2-enoyl-ACP  (cytosol)

103. 15-methyl-trans-hexa-dec-2-enoyl-ACP:NAD+ oxidoreductase (A-specific) (rxn05444_c), EC 1.3.1.0
   NADH + H+ + 15-methyl-trans-hexa-dec-2-enoyl-ACP -> NAD + 15-methyl-hexa-decanoyl-ACP  (cytosol)
   Genes: 1133851_._3_._peg_._1920

104. 4-methyl-3-oxo-hexanoyl-ACP:NADP+ oxidoreductase (rxn05360_c), EC 1.1.1.0
   NADPH + H+ + 4-methyl-3-oxo-hexanoyl-ACP -> NADP + 4-methyl-3-hydroxy-hexanoyl-ACP  (cytosol)

105. 4-methyl-3-hydroxy-hexanoyl-ACP hydro-lyase (rxn05361_c), EC 4.2.1.0
   4-methyl-3-hydroxy-hexanoyl-ACP -> H2O + 4-methyl-trans-hex-2-enoyl-ACP  (cytosol)

106. 4-methyl-trans-hex-2-enoyl-ACP:NAD+ oxidoreductase (A-specific) (rxn05433_c), EC 1.3.1.0
   NADH + H+ + 4-methyl-trans-hex-2-enoyl-ACP -> NAD + 4-methyl-hexanoyl-ACP  (cytosol)
   Genes: 1133851_._3_._peg_._1920

107. 4-methyl-hexanoyl-ACP:malonyl-[acyl-carrier-protein] C-acyltransferase (decarboxylating) (rxn05363_c), EC 2.3.1.0
   Malonyl-acyl-carrierprotein- + 4-methyl-hexanoyl-ACP -> CO2 + ACP + 6-methyl-3-oxo-octanoyl-ACP  (cytosol)
   Genes: (1133851_._3_._peg_._2060 or 1133851_._3_._peg_._586 or 1133851_._3_._peg_._587) and 1133851_._3_._peg_._581

108. 6-methyl-3-oxo-octanoyl-ACP:NADP+ oxidoreductase (rxn05364_c), EC 1.1.1.0
   NADPH + H+ + 6-methyl-3-oxo-octanoyl-ACP -> NADP + 6-methyl-3-hydroxy-octanoyl-ACP  (cytosol)

109. 6-methyl-3-hydroxy-octanoyl-ACP hydro-lyase (rxn05365_c), EC 4.2.1.0
   6-methyl-3-hydroxy-octanoyl-ACP -> H2O + 6-methyl-trans-oct-2-enoyl-ACP  (cytosol)

110. 6-methyl-trans-oct-2-enoyl-ACP:NAD+ oxidoreductase (A-specific) (rxn05434_c), EC 1.3.1.0
   NADH + H+ + 6-methyl-trans-oct-2-enoyl-ACP -> NAD + 6-methyl-octanoyl-ACP  (cytosol)
   Genes: 1133851_._3_._peg_._1920

111. 6-methyl-octanoyl-ACP:malonyl-[acyl-carrier-protein] C-acyltransferase (decarboxylating) (rxn05367_c), EC 2.3.1.0
   Malonyl-acyl-carrierprotein- + 6-methyl-octanoyl-ACP -> CO2 + ACP + 8-methyl-3-oxo-decanoyl-ACP  (cytosol)
   Genes: (1133851_._3_._peg_._2060 or 1133851_._3_._peg_._586 or 1133851_._3_._peg_._587) and 1133851_._3_._peg_._581

112. 8-methyl-3-oxo-decanoyl-ACP:NADP+ oxidoreductase (rxn05368_c), EC 1.1.1.0
   NADPH + H+ + 8-methyl-3-oxo-decanoyl-ACP -> NADP + 8-methyl-3-hydroxy-decanoyl-ACP  (cytosol)

113. 8-methyl-3-hydroxy-decanoyl-ACP hydro-lyase (rxn05369_c), EC 4.2.1.0
   8-methyl-3-hydroxy-decanoyl-ACP -> H2O + 8-methyl-trans-dec-2-enoyl-ACP  (cytosol)

114. 8-methyl-trans-dec-2-enoyl-ACP:NAD+ oxidoreductase (A-specific) (rxn05435_c), EC 1.3.1.0
   NADH + H+ + 8-methyl-trans-dec-2-enoyl-ACP -> NAD + 8-methyl-decanoyl-ACP  (cytosol)
   Genes: 1133851_._3_._peg_._1920

115. 8-methyl-decanoyl-ACP:malonyl-[acyl-carrier-protein] C-acyltransferase (decarboxylating) (rxn05371_c), EC 2.3.1.0
   Malonyl-acyl-carrierprotein- + 8-methyl-decanoyl-ACP -> CO2 + ACP + 10-methyl-3-oxo-dodecanoyl-ACP  (cytosol)
   Genes: (1133851_._3_._peg_._2060 or 1133851_._3_._peg_._586 or 1133851_._3_._peg_._587) and 1133851_._3_._peg_._581

116. 10-methyl-3-oxo-dodecanoyl-ACP:NADP+ oxidoreductase (rxn05372_c), EC 1.1.1.0
   NADPH + H+ + 10-methyl-3-oxo-dodecanoyl-ACP -> NADP + 10-methyl-3-hydroxy-dodecanoyl-ACP  (cytosol)

117. 10-methyl-3-hydroxy-dodecanoyl-ACP hydro-lyase (rxn05373_c), EC 4.2.1.0
   10-methyl-3-hydroxy-dodecanoyl-ACP -> H2O + 10-methyl-trans-dodec-2-enoyl-ACP  (cytosol)

118. 10-methyl-trans-dodec-2-enoyl-ACP:NAD+ oxidoreductase (A-specific) (rxn05436_c), EC 1.3.1.0
   NADH + H+ + 10-methyl-trans-dodec-2-enoyl-ACP -> NAD + 10-methyl-dodecanoyl-ACP  (cytosol)
   Genes: 1133851_._3_._peg_._1920

119. 10-methyl-dodecanoyl-ACP:malonyl-[acyl-carrier-protein] C-acyltransferase (decarboxylating) (rxn05375_c), EC 2.3.1.0
   Malonyl-acyl-carrierprotein- + 10-methyl-dodecanoyl-ACP -> CO2 + ACP + 12-methyl-3-oxo-tetra-decanoyl-ACP  (cytosol)
   Genes: (1133851_._3_._peg_._2060 or 1133851_._3_._peg_._586 or 1133851_._3_._peg_._587) and 1133851_._3_._peg_._581

120. 12-methyl-3-oxo-tetra-decanoyl-ACP:NADP+ oxidoreductase (rxn05376_c), EC 1.1.1.0
   NADPH + H+ + 12-methyl-3-oxo-tetra-decanoyl-ACP -> NADP + 12-methyl-3-hydroxy-tetra-decanoyl-ACP  (cytosol)

121. 12-methyl-3-hydroxy-tetra-decanoyl-ACP hydro-lyase (rxn05377_c), EC 4.2.1.0
   12-methyl-3-hydroxy-tetra-decanoyl-ACP -> H2O + 12-methyl-trans-tetra-dec-2-enoyl-ACP  (cytosol)

122. 12-methyl-trans-tetra-dec-2-enoyl-ACP:NAD+ oxidoreductase (A-specific) (rxn05437_c), EC 1.3.1.0
   NADH + H+ + 12-methyl-trans-tetra-dec-2-enoyl-ACP -> NAD + 12-methyl-tetra-decanoyl-ACP  (cytosol)
   Genes: 1133851_._3_._peg_._1920

123. 12-methyl-tetra-decanoyl-ACP:malonyl-[acyl-carrier-protein] C-acyltransferase (decarboxylating) (rxn05379_c), EC 2.3.1.0
   Malonyl-acyl-carrierprotein- + 12-methyl-tetra-decanoyl-ACP -> CO2 + ACP + 14-methyl-3-oxo-hexa-decanoyl-ACP  (cytosol)
   Genes: (1133851_._3_._peg_._2060 or 1133851_._3_._peg_._586 or 1133851_._3_._peg_._587) and 1133851_._3_._peg_._581

124. 14-methyl-3-oxo-hexa-decanoyl-ACP:NADP+ oxidoreductase (rxn05380_c), EC 1.1.1.0
   NADPH + H+ + 14-methyl-3-oxo-hexa-decanoyl-ACP -> NADP + 14-methyl-3-hydroxy-hexa-decanoyl-ACP  (cytosol)

125. 14-methyl-3-hydroxy-hexa-decanoyl-ACP hydro-lyase (rxn05381_c), EC 4.2.1.0
   14-methyl-3-hydroxy-hexa-decanoyl-ACP -> H2O + 14-methyl-trans-hexa-dec-2-enoyl-ACP  (cytosol)

126. 14-methyl-trans-hexa-dec-2-enoyl-ACP:NAD+ oxidoreductase (A-specific) (rxn05438_c), EC 1.3.1.0
   NADH + H+ + 14-methyl-trans-hexa-dec-2-enoyl-ACP -> NAD + 14-methyl-hexa-decanoyl-ACP  (cytosol)
   Genes: 1133851_._3_._peg_._1920

127. citrate hydroxymutase (rxn00973_c), EC 4.2.1.3
   Citrate <-> Isocitrate  (cytosol)
   Genes: 1133851_._3_._peg_._1946 or 1133851_._3_._peg_._2002

128. DNA replication (rxn13783_c)
   -> DNA replication  (cytosol)
   Genes: (1133851_._3_._peg_._1473 or 1133851_._3_._peg_._1474) and (1133851_._3_._peg_._1975 or 1133851_._3_._peg_._2040) and (1133851_._3_._peg_._1979 or 1133851_._3_._peg_._1980) and (1133851_._3_._peg_._2247 or 1133851_._3_._peg_._2248 or 1133851_._3_._peg_._28) and 1133851_._3_._peg_._1019 and 1133851_._3_._peg_._114 and 1133851_._3_._peg_._115 and 1133851_._3_._peg_._118 and 1133851_._3_._peg_._119 and 1133851_._3_._peg_._1262 and 1133851_._3_._peg_._1263 and 1133851_._3_._peg_._1771 and 1133851_._3_._peg_._2119 and 1133851_._3_._peg_._2299 and 1133851_._3_._peg_._2432 and 1133851_._3_._peg_._270

129. ATP:guanidinoethyyl-methyl-phosphate phosphotransferase (rxn03046_c), EC 2.7.3.7
   ATP + Guanidinoethyl methyl phosphate <-> ADP + H+ + N'-Phosphoguanidinoethyl methyl phosphate  (cytosol)
   Genes: 1133851_._3_._peg_._564 or 1133851_._3_._peg_._565

130. O-Succinylbenzoyl-CoA 1,4-dihydroxy-2-naphthoate-lyase (rxn02898_c), EC 4.1.3.36
   Succinylbenzoyl-CoA <-> CoA + 1-4-Dihydroxy-2-naphthoate  (cytosol)
   Genes: 1133851_._3_._peg_._1780

131. ATP:D-ribose-5-phosphate 1-phosphotransferase (rxn00771_c), EC 2.7.1.18
   ATP + H+ + ribose-5-phosphate <-> ADP + Ribose 1,5-bisphosphate  (cytosol)
   Genes: 1133851_._3_._peg_._1544

132. rxn03463 (rxn03463_c), EC 2.4.99.8
   CMP-N-acetylneuraminate + GT1a <-> CMP + H+ + GQ1  (cytosol)
   Genes: 1133851_._3_._peg_._1335

133. Acylneuraminyl hydrolase (rxn03465_c), EC 3.2.1.18
   Neu5Ac + GT1b <-> H2O + GQ1  (cytosol)
   Genes: 1133851_._3_._peg_._2148

134. Lactose galactohydrolase (rxn00816_c), EC 3.2.1.108, 3.2.1.23
   H2O + LACT <-> D-Glucose + Galactose  (cytosol)
   Genes: (1133851_._3_._peg_._211 or 1133851_._3_._peg_._212) or (1133851_._3_._peg_._211 or 1133851_._3_._peg_._212)

135. Maltodextrin glucosidase (maltopentaose) (rxn08934_c)
   H2O + Maltopentaose <-> D-Glucose + Maltotetraose  (cytosol)
   Genes: 1133851_._3_._peg_._108 or 1133851_._3_._peg_._1634

136. Maltodextrin glucosidase (maltohexaose) (rxn08935_c)
   H2O + Maltohexaose <-> D-Glucose + Maltopentaose  (cytosol)
   Genes: 1133851_._3_._peg_._108 or 1133851_._3_._peg_._1634

137. Maltodextrin glucosidase (maltotetraose) (rxn08933_c)
   H2O + Maltotetraose <-> D-Glucose + Amylotriose  (cytosol)
   Genes: 1133851_._3_._peg_._108 or 1133851_._3_._peg_._1634